Drug metabolism in Lactobacillus rhamnosus ATCC 8530
Subsystem of AGORA2 Lactobacillus rhamnosus ATCC 8530, a genome-scale metabolic model of Lactobacillus rhamnosus ATCC 8530, version 2.01. It holds 171 reactions and 3 genes.
Reactions are grouped by the subsystem they have in other AGORA2 strains.

reaction | equation | compartment | EC | gene rule | PMID
1-hydroxy S-ibuprofen beta-glucuronidase | 1-hydroxy S-ibuprofen-glucuronide + H2O => 1-hydroxy S-ibuprofen + D-glucuronate + H+ | cytoplasm | - | 1088720.3.43_56.peg | -
1-OH-midazolam-glucuronide beta-glucuronidase | 1-OH-midazolam-glucuronide + H2O => 1-OH-midazolam + D-glucuronate | cytoplasm | - | 1088720.3.43_56.peg | -
2-hydroxy-atorvastatin-acyl-glucuronide beta-glucuronidase | 2-hydroxy-atorvastatin-acyl-glucuronide + H2O => 2-hydroxy-atorvastatin-acid / ortho-hydroxy-atorvastatin acid + D-glucuronate + H+ | cytoplasm | - | 1088720.3.43_56.peg | -
2-hydroxy-atorvastatin-lactone-glucuronide beta-glucuronidase | 2-hydroxy-atorvastatin-lactone-glucuronide + H2O => 2-hydroxy-atorvastatin-lactone / ortho-hydroxy-atorvastatin lactone + D-glucuronate | cytoplasm | - | 1088720.3.43_56.peg | -
2-hydroxy-S-ibuprofen beta-glucuronidase | 2-hydroxy S-ibuprofen-glucuronide + H2O => 2-hydroxy-S-ibuprofen + D-glucuronate + H+ | cytoplasm | - | 1088720.3.43_56.peg | -
2-Hydroxy Carbamazepine Glucuronide beta-glucuronidase | 2-Hydroxy Carbamazepine Glucuronide + H2O => 2-Hydroxycarbamazepine + D-glucuronate | cytoplasm | - | 1088720.3.43_56.peg | -
2-Hydroxymetronidazole Glucuronide beta-glucuronidase | 2-Hydroxymetronidazole Glucuronide + H2O => 2-Hydroxymetronidazole + D-glucuronate | cytoplasm | - | 1088720.3.43_56.peg | -
3-hydroxy S-ibuprofen beta-glucuronidase | 3-hydroxy S-ibuprofen-glucuronide + H2O => 3-hydroxy S-ibuprofen + D-glucuronate + H+ | cytoplasm | - | 1088720.3.43_56.peg | -
3-Hydroxy Carbamazepine Glucuronide beta-glucuronidase | 3-Hydroxy Carbamazepine Glucuronide + H2O => 3-Hydroxycarbamazepine + D-glucuronate | cytoplasm | - | 1088720.3.43_56.peg | -
3-Hydroxydesloratadine Glucuronide beta-glucuronidase | 3-Hydroxydesloratadine Glucuronide + H2O => 3-Hydroxydesloratadine + D-glucuronate | cytoplasm | - | 1088720.3.43_56.peg | -
3-Hydroxy N-Desethylamiodarone Glucuronide (3-Hydroxy_MDEA_Glc) (M15) beta-glucuronidase | 3-Hydroxy N-Desethylamiodarone Glucuronide (3-Hydroxy_MDEA_Glc) (M15) + H2O => 3-Hydroxy N-Desethylamiodarone (3-Hydroxy_MDEA) (M8) + D-glucuronate | cytoplasm | - | 1088720.3.43_56.peg | -
3-Hydroxymorphinan O-Glucuronide beta-glucuronidase | 3-Hydroxymorphinan O-Glucuronide + H2O => 3-Hydroxymorphinan + D-glucuronate | cytoplasm | - | 1088720.3.43_56.peg | -
4-Dehydroxytempol 1-O-Glucuronide beta-glucuronidase | 4-Dehydroxytempol 1-O-Glucuronide + H2O => 4-Dehydroxytempol + D-glucuronate + H+ | cytoplasm | - | 1088720.3.43_56.peg | -
4-OH-midazolam-glucuronide beta-glucuronidase | 4-OH-midazolam-glucuronide + H2O => 4-OH-midazolam + D-glucuronate | cytoplasm | - | 1088720.3.43_56.peg | -
4-Hydroxydiclofenac Glucuronide beta-glucuronidase | 4-Hydroxydiclofenac Glucuronide + H2O => 4-Hydroxydiclofenac + D-glucuronate + H+ | cytoplasm | - | 1088720.3.43_56.peg | -
4-Hydroxybenzyl Ketoprofen Glucuronide beta-glucuronidase | 4-Hydroxybenzyl Ketoprofen Glucuronide + H2O => 4-Hydroxybenzyl Ketoprofen + D-glucuronate + H+ | cytoplasm | - | 1088720.3.43_56.peg | -
4-Hydroxy Levamisole Glucuronide beta-glucuronidase | 4-Hydroxy Levamisole Glucuronide + H2O => 4-Hydroxy Levamisole (M1) + D-glucuronate | cytoplasm | - | 1088720.3.43_56.peg | -
4-Hydroxymethamphetamine Glucuronide beta-glucuronidase | 4-Hydroxymethamphetamine Glucuronide + H2O => 4-Hydroxymethamphetamine + D-glucuronate + H+ | cytoplasm | - | 1088720.3.43_56.peg | -
4-Hydroxypropranolol Glucuronide beta-glucuronidase | 4-Hydroxypropranolol Glucuronide + H2O => 4-Hydroxypropanolol + D-glucuronate | cytoplasm | - | 1088720.3.43_56.peg | -
4-Hydroxy Triazolam Glucuronide beta-glucuronidase | 4-Hydroxy Triazolam Glucuronide + H2O => 4-Hydroxytriazolam + D-glucuronate | cytoplasm | - | 1088720.3.43_56.peg | -
4-Hydroxyvoriconazole Glucuronide beta-glucuronidase | 4-Hydroxyvoriconazole Glucuronide + H2O => 4-Hydroxyvoriconazole + D-glucuronate + H+ | cytoplasm | - | 1088720.3.43_56.peg | -
5-hydroxy-fluvastatin-glucuronide beta-glucuronidase | 5-hydroxy-fluvastatin-glucuronide + H2O => 5-hydroxy-fluvastatin + D-glucuronate | cytoplasm | - | 1088720.3.43_56.peg | -
5-Hydroxy-Sulfapyridine-O-Glucuronide beta-glucuronidase | 5-Hydroxy-Sulfapyridine-O-Glucuronide + H2O => 5-Hydroxy-Sulfapyridine + D-glucuronate + H+ | cytoplasm | - | 1088720.3.43_56.peg | -
6-beta-OH-gliclazide-glucuronide beta-glucuronidase | 6-beta-OH-gliclazide-glucuronide + H2O => 6-beta-OH-gliclazide + D-glucuronate | cytoplasm | - | 1088720.3.43_56.peg | -
6-hydroxy-fluvastatin-glucuronide beta-glucuronidase | 6-hydroxy-fluvastatin-glucuronide + H2O => 6-hydroxy-fluvastatin + D-glucuronate | cytoplasm | - | 1088720.3.43_56.peg | -
7-beta-OH-gliclazide beta-glucuronidase | 7-beta-OH-gliclazide-glucuronide + H2O => 7-beta-OH-gliclazide + D-glucuronate | cytoplasm | - | 1088720.3.43_56.peg | -
7-hydroxy-Efavirenz Glucuronide beta-glucuronidase | 7-hydroxy-Efavirenz Glucuronide + H2O => 7-hydroxy-Efavirenz + D-glucuronate + H+ | cytoplasm | - | 1088720.3.43_56.peg | -
8 14-Dihydroxyefavirenz Glucuronide beta-glucuronidase | 8,14-Dihydroxyefavirenz Glucuronide + H2O => 8,14-Dihydroxyefavirenz + D-glucuronate + H+ | cytoplasm | - | 1088720.3.43_56.peg | -
8-hydroxy-Efavirenz Glucuronide beta-glucuronidase | 8-hydroxy-Efavirenz Glucuronide + H2O => 8-hydroxy-Efavirenz + D-glucuronate + H+ | cytoplasm | - | 1088720.3.43_56.peg | -
Acetaminophen glucuronide beta-glucuronidase | Acetaminophen glucuronide + H2O => acetaminophen/ paracetamol + D-glucuronate | cytoplasm | - | 1088720.3.43_56.peg | -
Acetaminophen Glucuronide beta-glucuronidase | Acetaminophen Glucuronide + H2O => acetaminophen/ paracetamol + D-glucuronate | cytoplasm | - | 1088720.3.43_56.peg | -
Acetyl 4-Aminobenzoylglycine Glucuronide beta-glucuronidase | Acetyl 4-Aminobenzoylglycine Glucuronide + H2O => Acetyl 4-Aminobenzoylglycine + D-glucuronate | cytoplasm | - | 1088720.3.43_56.peg | -
4-Hydroxyalprazolam Glucuronide beta-glucuronidase | 4-Hydroxyalprazolam Glucuronide + H2O => 4-Hydroxyalprazolam + D-glucuronate | cytoplasm | - | 1088720.3.43_56.peg | -
Alpha-Hydroxyalprazolam Glucuronide beta-glucuronidase | Alpha-Hydroxyalprazolam Glucuronide + H2O => Alpha-Hydroxyalprazolam + D-glucuronate | cytoplasm | - | 1088720.3.43_56.peg | -
Desmethylalfentanil Glucuronide (AM14 Glucuronide) beta-glucuronidase | Desmethylalfentanil Glucuronide (AM14 Glucuronide) + H2O => Desmethylalfentanil (AM14) + D-glucuronate + H+ | cytoplasm | - | 1088720.3.43_56.peg | -
AM1c-glucuronide (cyclosporine) beta-glucuronidase | AM1c-glucuronide (cyclosporine) + H2O => AM1c (cyclosporine) + D-glucuronate | cytoplasm | - | 1088720.3.43_56.peg | -
N-(4-Hydroxyphenyl)Propanamide Glucuronide (AM5 Glucuronide) beta-glucuronidase | N-(4-Hydroxyphenyl)Propanamide Glucuronide (AM5 Glucuronide) + H2O => N-(4-Hydroxyphenyl)Propanamide (AM5) + D-glucuronate + H+ | cytoplasm | - | 1088720.3.43_56.peg | -
Desmethylnoralfentanil Glucuronide (AM6 Glucuronide) beta-glucuronidase | Desmethylnoralfentanil Glucuronide (AM6 Glucuronide) + H2O => Desmethylnoralfentanil (AM6) + D-glucuronate + H+ | cytoplasm | - | 1088720.3.43_56.peg | -
Carboxylamiodarone Glucuronide (M19) beta-glucuronidase | Carboxylamiodarone Glucuronide (M19) + H2O => Carboxylamiodarone (M12) + D-glucuronate + H+ | cytoplasm | - | 1088720.3.43_56.peg | -
Amiodarone Glucuronide (M16) beta-glucuronidase | Amiodarone Glucuronide (M16) + H2O => Amiodarone + D-glucuronate + H+ | cytoplasm | - | 1088720.3.43_56.peg | -
Amantadine M6 Glucuronide beta-glucuronidase | Amantadine M6 Glucuronide + H2O => Oxidation Product Of M3 M6 + D-glucuronate | cytoplasm | - | 1088720.3.43_56.peg | -
4-Aminobenzoylglycine Glucuronide beta-glucuronidase | 4-Aminobenzoylglycine Glucuronide + H2O => 4-Aminobenzoylglycine + D-glucuronate | cytoplasm | - | 1088720.3.43_56.peg | -
atorvastatin-acyl-glucuronide / G2 beta-glucuronidase | atorvastatin-acyl-glucuronide / G2 => atorvastatin-lactone + D-glucuronate | cytoplasm | - | 1088720.3.43_56.peg | -
atorvastatin-ether-glucuronide -G1 beta-glucuronidase | atorvastatin-ether-glucuronide -G1 + 2 H2O => atorvastatin-acid + 2 D-glucuronate | cytoplasm | - | 1088720.3.43_56.peg | -
atorvastatin-lactone-ether-glucuronide / G3 beta-glucuronidase | atorvastatin-lactone-ether-glucuronide / G3 + H2O => atorvastatin-lactone + D-glucuronate | cytoplasm | - | 1088720.3.43_56.peg | -
Bis-(P-Hydroxy-Phenyl)-Pyridyl-2-Methane Glucuronide beta-glucuronidase | Bis-(P-Hydroxy-Phenyl)-Pyridyl-2-Methane Glucuronide + H2O => (Bis-(P-Hydroxyphenyl)-Pyridyl-2-Methane + D-glucuronate + H+ | cytoplasm | - | 1088720.3.43_56.peg | -
BILR M10 beta-glucuronidase | BILR M10 + H2O => BILR 355 + D-glucuronate + H+ | cytoplasm | - | 1088720.3.43_56.peg | -
BILR M12 beta-glucuronidase | BILR M12 + H2O => BILR M7 + D-glucuronate + H+ | cytoplasm | - | 1088720.3.43_56.peg | -
BILR M15 beta-glucuronidase | BILR M15 + H2O => BILR M14 + D-glucuronate + H+ | cytoplasm | - | 1088720.3.43_56.peg | -
BILR M16 beta-glucuronidase | BILR M16 + H2O => BILR 355 + D-glucuronate + H+ | cytoplasm | - | 1088720.3.43_56.peg | -
Bosentan Glucuronide beta-glucuronidase | Bosentan Glucuronide + H2O => Bosentan + D-glucuronate + H+ | cytoplasm | - | 1088720.3.43_56.peg | -
Benzoic Acid Glucuronide beta-glucuronidase | Benzoic Acid Glucuronide + H2O => benzoate + D-glucuronate + H+ | cytoplasm | - | 1088720.3.43_56.peg | -
S-carboxy ibuprofen beta-glucuronidase | S-carboxy ibuprofen glucuronide + H2O => S-carboxy ibuprofen + D-glucuronate + H+ | cytoplasm | - | 1088720.3.43_56.peg | -
Carbamazepine Glucuronide beta-glucuronidase | Carbamazepine Glucuronide + H2O => Carbamazepine + D-glucuronate | cytoplasm | - | 1088720.3.43_56.peg | -
CD6168 Glucuronide beta-glucuronidase | CD6168 Glucuronide + H2O => CD6168 + D-glucuronate + 2 H+ | cytoplasm | - | 1088720.3.43_56.peg | -
Chloramphenicol 3-Glucuronide beta-glucuronidase | Chloramphenicol 3-Glucuronide + H2O => Chloramphenicol + D-glucuronate | cytoplasm | - | 1088720.3.43_56.peg | -
Chloramphenicol Microbiota nitroreduction | Chloramphenicol + H+ + NADPH <=> H2O + NADP+ + Nitrosochloramphenicol | cytoplasm | - | 1088720.3.1369.peg | -
Carboxycelecoxib Glucuronide beta-glucuronidase | Carboxycelecoxib Glucuronide + H2O => Carboxycelecoxib + D-glucuronate + H+ | cytoplasm | - | 1088720.3.43_56.peg | -
Celecoxib Glucuronide beta-glucuronidase | Celecoxib Glucuronide + H2O => Celecoxib + D-glucuronate | cytoplasm | - | 1088720.3.43_56.peg | -
Clopidogrel Acyl-Beta-D-Glucuronide beta-glucuronidase | Clopidogrel Acyl-Beta-D-Glucuronide + H2O => Clopidogrel Carboxylic Acid + D-glucuronate | cytoplasm | - | 1088720.3.43_56.peg | -
cerivastatin-M1-glucuronide beta-glucuronidase | cerivastatin-M1-glucuronide + H2O => cerivastatin-M1 + D-glucuronate | cytoplasm | - | 1088720.3.43_56.peg | -
cerivastatin-M23-glucuronide beta-glucuronidase | cerivastatin-M23-glucuronide + H2O => cerivastatin-M23 + D-glucuronate | cytoplasm | - | 1088720.3.43_56.peg | -
Clonazepam Microbiota nitroreduction | Clonazepam + 3 H+ + 3 NADPH <=> 7-Aminoclonazepam + 2 H2O + 3 NADP+ | cytoplasm | - | 1088720.3.1369.peg | -
Deaminated Amiodarone Glucuronide (M14) beta-glucuronidase | Deaminated Amiodarone Glucuronide (M14) + H2O => Deaminated Amiodarone (M5) + D-glucuronate | cytoplasm | - | 1088720.3.43_56.peg | -
Diclofenac Acyl Glucuronide beta-glucuronidase | Diclofenac Acyl Glucuronide + H2O => Diclofenac + D-glucuronate + H+ | cytoplasm | - | 1088720.3.43_56.peg | -
Di-N-Desethylamiodarone Glucuronide Conjugate (DDEA_Glc) beta-glucuronidase | Di-N-Desethylamiodarone Glucuronide Conjugate (DDEA_Glc) + H2O => Di-N-Desethylamiodarone (DDEA) + D-glucuronate | cytoplasm | - | 1088720.3.43_56.peg | -
Desmethylastemozole Glucuronide beta-glucuronidase | Desmethylastemozole Glucuronide + H2O => Desmethylastemizole + D-glucuronate | cytoplasm | - | 1088720.3.43_56.peg | -
Cytidine Deaminase (Gemcitabine) | Gemcitabine + H2O + H+ => 2,2-Difluorodeoxyuridine + Ammonium | cytoplasm | - | 1088720.3.1463.peg | -
Digoxin 16-Glucuronide beta-glucuronidase | Digoxin 16-Glucuronide + H2O => Digoxin + D-glucuronate + H+ | cytoplasm | - | 1088720.3.43_56.peg | -
Deleobuvir Glucuronide beta-glucuronidase | Deleobuvir Glucuronide + H2O => Deleobuvir + D-glucuronate + 2 H+ | cytoplasm | - | 1088720.3.43_56.peg | -
Donepezil Metabolite M11 beta-glucuronidase | Donepezil Metabolite M11 + H2O => 6-O-Desmethyldonepezil + D-glucuronate | cytoplasm | - | 1088720.3.43_56.peg | -
Donepezil Metabolite M12 beta-glucuronidase | Donepezil Metabolite M12 + H2O => 5-O-Desmethyl Donepezil + D-glucuronate | cytoplasm | - | 1088720.3.43_56.peg | -
Donepezil Metabolite M13 beta-glucuronidase | Donepezil Metabolite M13 + H2O => Donepezil Metabolite M9 + D-glucuronate | cytoplasm | - | 1088720.3.43_56.peg | -
Donepezil Metabolite M14 beta-glucuronidase | Donepezil Metabolite M14 + H2O => Donepezil Metabolite M9 + D-glucuronate | cytoplasm | - | 1088720.3.43_56.peg | -
Etravarine Dihydroxylated Glucuronide beta-glucuronidase | Etravarine Dihydroxylated Glucuronide + H2O => Etravarine Dihydroxylated (M4, M5, M6) + D-glucuronate + H+ | cytoplasm | - | 1088720.3.43_56.peg | -
Dihydroxyvoriconazole Glucuronide beta-glucuronidase | Dihydroxyvoriconazole Glucuronide + H2O => Dihydroxyvoriconazole + D-glucuronate + H+ | cytoplasm | - | 1088720.3.43_56.peg | -
Dextrorphan O-Glucuronide beta-glucuronidase | Dextrorphan O-Glucuronide + H2O => Dextrorphan + D-glucuronate + H+ | cytoplasm | - | 1088720.3.43_56.peg | -
Efavirenz Glucuronide beta-glucuronidase | Efavirenz Glucuronide + H2O => Efavirenz + D-glucuronate + H+ | cytoplasm | - | 1088720.3.43_56.peg | -
Eltrombopag Glucuronide (M2) beta-glucuronidase | Eltrombopag Glucuronide (M2) + H2O => Eltrombopag + D-glucuronate + H+ | cytoplasm | - | 1088720.3.43_56.peg | -
Eltrombopag M4 (Glucuronide Conjugate) beta-glucuronidase | Eltrombopag M4 (Glucuronide Conjugate) + H2O => D-glucuronate + H+ + Sb_Y (Intermediate Of M4) | cytoplasm | - | 1088720.3.43_56.peg | -
Estradiol-17-glucuronide beta-glucuronidase | 17beta-estradiol 3-glucosiduronic acid + H2O => Estradiol c + D-glucuronate + H+ | cytoplasm | - | 1088720.3.43_56.peg | -
Estriol-16-glucuronide beta-glucuronidase | 16-Glucuronide-estriol + H2O => Estriol c + D-glucuronate + H+ | cytoplasm | - | 1088720.3.43_56.peg | -
Estrone-3-glucuronide beta-glucuronidase | estrone 3-glucosiduronic acid + H2O => Estrone cytosol + D-glucuronate + H+ | cytoplasm | - | 1088720.3.43_56.peg | -
Ezetimibe Glucuronide beta-glucuronidase | Ezetimibe Glucuronide + H2O => Ezetimibe + D-glucuronate | cytoplasm | - | 1088720.3.43_56.peg | -
fluvstatin-glucuronide beta-glucuronidase | fluvstatin-glucuronide + H2O => fluvastatin + D-glucuronate | cytoplasm | - | 1088720.3.43_56.peg | -
des-isopropyl-dihydro-fluvastatin-tetranor-glucuronide beta-glucuronidase | des-isopropyl-dihydro-fluvastatin-tetranor-glucuronide + H2O => des-isopropyl-dihydro-fluvastatin-tetranor + D-glucuronate | cytoplasm | - | 1088720.3.43_56.peg | -
Galantamine Glucuronide beta-glucuronidase | Galantamine Glucuronide + H2O => D-glucuronate + Galantamine | cytoplasm | - | 1088720.3.43_56.peg | -
Gemfibrozil 1-O-Beta-Glucuronide beta-glucuronidase | Gemfibrozil 1-O-Beta-Glucuronide + H2O => D-glucuronate + Gemfibrozil + H+ | cytoplasm | - | 1088720.3.43_56.peg | -
M3 Glucuronide beta-glucuronidase | M3 Glucuronide + H2O => D-glucuronate + Gemfibrozil M3 (Benzoic Acid Metabolite) + H+ | cytoplasm | - | 1088720.3.43_56.peg | -
M2 Glucuronide beta-glucuronidase | M2 Glucuronide + H2O => D-glucuronate + Gemfibrozil M2 (Benzyl Alcohol Metabolite) + H+ | cytoplasm | - | 1088720.3.43_56.peg | -
M1 Glucuronide beta-glucuronidase | M1 Glucuronide + H2O => D-glucuronate + Gemfibrozil M1 (4-Ring Hydroxylated Metabolite) + H+ | cytoplasm | - | 1088720.3.43_56.peg | -
glucuronide-thiomethyl-acetaminophen conjugate beta-glucuronidase | glucuronide-thiomethyl-acetaminophen conjugate + H2O => D-glucuronate + thiomethyl-conjugate-acetaminophen | cytoplasm | - | 1088720.3.43_56.peg | -
Hesperetin 3 7-Diglucuronide beta-glucuronidase | H2O + Hesperetin 3,7-Diglucuronide => D-glucuronate + Hesperetin 7-O-Glucuronide (Aglycone Of Hesperidin) | cytoplasm | - | 1088720.3.43_56.peg | -
Hesperetin 7-O-Glucuronide (Aglycone Of Hesperidin) beta-glucuronidase | H2O + Hesperetin 7-O-Glucuronide (Aglycone Of Hesperidin) => D-glucuronate + Hesperetin | cytoplasm | - | 1088720.3.43_56.peg | -
Hesperetin 3 7-Diglucuronide beta-glucuronidase | H2O + Hesperetin 3,7-Diglucuronide => D-glucuronate + Hesperetin 3-O-Glucuronide (Aglycone Of Hesperidin) | cytoplasm | - | 1088720.3.43_56.peg | -
Hesperetin 3-O-Glucuronide (Aglycone Of Hesperidin) beta-glucuronidase | H2O + Hesperetin 3-O-Glucuronide (Aglycone Of Hesperidin) => D-glucuronate + Hesperetin | cytoplasm | - | 1088720.3.43_56.peg | -
Hesperetin 3-O-Glucuronide 7-Sulfate beta-glucuronidase | H2O + Hesperetin 3-O-Glucuronide 7-Sulfate => D-glucuronate + H+ + Hesperetin 7-O-Sulfate | cytoplasm | - | 1088720.3.43_56.peg | -
Hesperetin 7-O-Glucuronide 3-Sulfate beta-glucuronidase | H2O + Hesperetin 7-O-Glucuronide 3-Sulfate => D-glucuronate + H+ + Hesperetin 3-O-Sulfate | cytoplasm | - | 1088720.3.43_56.peg | -
ibuprofen acyl glucuronide beta-glucuronidase | H2O + ibuprofen acyl glucuronide => D-glucuronate + H+ + ibuprofen-S | cytoplasm | - | 1088720.3.43_56.peg | -
Indomethacin Glucuronide beta-glucuronidase | H2O + Indomethacin Glucuronide => D-glucuronate + H+ + Indomethacin | cytoplasm | - | 1088720.3.43_56.peg | -
Indanyl Glucuronide M1 beta-glucuronidase | H2O + Indanyl Glucuronide M1 => D-glucuronate + H+ + Indinavir | cytoplasm | - | 1088720.3.43_56.peg | -
Isosorbide 5-Mononitrate 2-Beta-D-Glucuronide beta-glucuronidase | H2O + Isosorbide 5-Mononitrate 2-Beta-D-Glucuronide => D-glucuronate + Isosorbide 5-Mononitrate | cytoplasm | - | 1088720.3.43_56.peg | -
Ketoprofen Glucuronide beta-glucuronidase | H2O + Ketoprofen Glucuronide => D-glucuronate + H+ + Ketoprofen (2-(3-Benzoylphenyl)Propionic Acid) | cytoplasm | - | 1088720.3.43_56.peg | -
Losartan-N1-glucuronide beta-glucuronidase | H2O + Losartan-N1-glucuronide => D-glucuronate + H+ + Losartan | cytoplasm | - | 1088720.3.43_56.peg | -
Losartan-M4 (glucuronide derivative) beta-glucuronidase | H2O + Losartan-M4 (glucuronide derivative) => D-glucuronate + H+ + Losartan-E3174/ losartan-M6 | cytoplasm | - | 1088720.3.43_56.peg | -
Losartan-N2-glucuronide / Losartan-M7 beta-glucuronidase | H2O + Losartan-N2-glucuronide / Losartan-M7 => D-glucuronate + H+ + Losartan | cytoplasm | - | 1088720.3.43_56.peg | -
Midazolam-glucuronide beta-glucuronidase | H2O + Midazolam-Glucuronide => D-glucuronate + H+ + Midazolam | cytoplasm | - | 1088720.3.43_56.peg | -
Midazolam Glucuronide beta-glucuronidase | H2O + Midazolam Glucuronide => D-glucuronate + Midazolam | cytoplasm | - | 1088720.3.43_56.peg | -
Misonidazole Glucuronide beta-glucuronidase | H2O + Misonidazole Glucuronide => D-glucuronate + Misonidazole | cytoplasm | - | 1088720.3.43_56.peg | -
Morphine 3-Glucuronide beta-glucuronidase | H2O + Morphine 3-Glucuronide => D-glucuronate + H+ + Morphine | cytoplasm | - | 1088720.3.43_56.peg | -
Morphine 6-Glucuronide beta-glucuronidase | H2O + Morphine 6-Glucuronide => D-glucuronate + H+ + Morphine | cytoplasm | - | 1088720.3.43_56.peg | -
Metronidazole Beta-D-Glucuronide beta-glucuronidase | H2O + Metronidazole Beta-D-Glucuronide => D-glucuronate + Metronidazole | cytoplasm | - | 1088720.3.43_56.peg | -
Nisoldipine (M5) Glucuronide beta-glucuronidase | H2O + Nisoldipine (M5) Glucuronide => D-glucuronate + H+ + Nisoldipine (M5) | cytoplasm | - | 1088720.3.43_56.peg | -
Norverapamil Glucuronide beta-glucuronidase | H2O + H+ + Norverapamil Glucuronide => D-glucuronate + Norverapamil | cytoplasm | - | 1088720.3.43_56.peg | -
Nitrazepam Microbiota nitroreduction | 3 H+ + 3 NADPH + Nitrazepam, Benzalin, Neozepam <=> 7-Amino Nitrozepam + 2 H2O + 3 NADP+ | cytoplasm | - | 1088720.3.1369.peg | -
N-Hydroxylated Phenacetin Glucuronide beta-glucuronidase | N-Hydroxylated Phenacetin Glucuronide + H2O => N-Hydroxylated Phenacetin + D-glucuronate | cytoplasm | - | 1088720.3.43_56.peg | -
O-Desmethylepigalantamine Glucuronide beta-glucuronidase | H2O + O-Desmethylepigalantamine Glucuronide => D-glucuronate + O-Desmethylepigalantamine | cytoplasm | - | 1088720.3.43_56.peg | -
O-Desmethylgalantamine Glucuronide beta-glucuronidase | H2O + O-Desmethylgalantamine Glucuronide => D-glucuronate + O-Desmethylgalantamine | cytoplasm | - | 1088720.3.43_56.peg | -
Etravarine Monohydroxylated Glucuronide (M7) beta-glucuronidase | H2O + Etravarine Monohydroxylated Glucuronide (M7) => D-glucuronate + H+ + Etravarine Monohydroxylated (M1, M2, M3) | cytoplasm | - | 1088720.3.43_56.peg | -
Phenobarbital O-Glucuronide beta-glucuronidase | H2O + Phenobarbital O-Glucuronide => D-glucuronate + P-Hydroxyphenobarbital | cytoplasm | - | 1088720.3.43_56.peg | -
3-(3-Hydroxyphenyl)Propionate Glucuronide beta-glucuronidase | H2O + 3-(3-Hydroxyphenyl)Propionate Glucuronide => D-glucuronate + p-hydroxyphenylpropionic acid | cytoplasm | - | 1088720.3.43_56.peg | -
Phenacetin Glucuronide beta-glucuronidase | H2O + Phenacetin Glucuronide => N-Hydroxylated Phenacetin + D-glucuronate | cytoplasm | - | 1088720.3.43_56.peg | -
Probenecid Acyl Beta-D-Glucuronide beta-glucuronidase | H2O + Probenecid Acyl Beta-D-Glucuronide => D-glucuronate + H+ + Probenecid | cytoplasm | - | 1088720.3.43_56.peg | -
Prontosil Glucuronide beta-glucuronidase | H2O + Prontosil Glucuronide => D-glucuronate + Prontosil | cytoplasm | - | 1088720.3.43_56.peg | -
Propranolol Glucuronide beta-glucuronidase | H2O + Propranolol Glucuronide => D-glucuronate + Propranolol | cytoplasm | - | 1088720.3.43_56.peg | -
Paroxetine Mii Glucuronide beta-glucuronidase | H2O + Paroxetine Mii Glucuronide => D-glucuronate + H+ + Paroxetine Mii | cytoplasm | - | 1088720.3.43_56.peg | -
Paroxetine Mi Glucuronide beta-glucuronidase | H2O + Paroxetine Mi Glucuronide => D-glucuronate + H+ + Paroxetine Mi | cytoplasm | - | 1088720.3.43_56.peg | -
pitavastatin-glucuronide beta-glucuronidase | 2 H2O + pitavastatin-glucuronide => 2 D-glucuronate + 2 H+ + pitavastatin | cytoplasm | - | 1088720.3.43_56.peg | -
pravastatin glucuronide beta-glucuronidase | H2O + pravastatin glucuronide => D-glucuronate + pravastatin | cytoplasm | - | 1088720.3.43_56.peg | -
Lactam N-Glucuronide Of R406 beta-glucuronidase | H2O + Lactam N-Glucuronide Of R406 => D-glucuronate + H+ + R406 | cytoplasm | - | 1088720.3.43_56.peg | -
Glucuronide R529 beta-glucuronidase | H2O + Glucuronide R529 => D-glucuronate + H+ + R529 | cytoplasm | - | 1088720.3.43_56.peg | -
Regorafenib-glucuronide beta-glucuronidase | H2O + regorafenib-N-β-glucuronide => D-glucuronate + H+ + Regorafenib | cytoplasm | - | 1088720.3.43_56.peg | -
Repaglinide Acyl-Beta-D-Glucuronide beta-glucuronidase | H2O + Repaglinide Acyl-Beta-D-Glucuronide => D-glucuronate + H+ + Repaglinide | cytoplasm | - | 1088720.3.43_56.peg | -
SKF 104557 Carbamyl Glucuronide beta-glucuronidase | H2O + SKF 104557 Carbamyl Glucuronide => CO2 + D-glucuronate + H+ + SKF 104557 (N-Despropyl Ropinirole) | cytoplasm | - | 1088720.3.43_56.peg | -
SKF 96990 Glucuronide beta-glucuronidase | H2O + SKF 96990 Glucuronide => D-glucuronate + SKF 96990 | cytoplasm | - | 1088720.3.43_56.peg | -
SKF 89124 Glucuronide beta-glucuronidase | H2O + SKF 89124 Glucuronide => D-glucuronate + Hydroxy Ropinirole | cytoplasm | - | 1088720.3.43_56.peg | -
rosuvastatin-glucuronide beta-glucuronidase | 2 H2O + rosuvastatin-glucuronide => 2 D-glucuronate + 2 H+ + rosuvastatin | cytoplasm | - | 1088720.3.43_56.peg | -
SCH 488128 beta-glucuronidase | H2O + SCH 488128 => Ezetimibe + D-glucuronate | cytoplasm | - | 1088720.3.43_56.peg | -
SCH 57871 Glucuronide beta-glucuronidase | H2O + SCH 57871 Glucuronide => D-glucuronate + SCH 57871 | cytoplasm | - | 1088720.3.43_56.peg | -
Nw 1689 Acyl Glucuronide beta-glucuronidase | H2O + Nw 1689 Acyl Glucuronide => D-glucuronate + H+ + Nw 1689 (N-Dealkylated Safinamide) | cytoplasm | - | 1088720.3.43_56.peg | -
Sulfathiazole Glucuronide beta-glucuronidase | H2O + Sulfathiazole Glucuronide => D-glucuronate + Sulfathiazole | cytoplasm | - | 1088720.3.43_56.peg | -
simvastatin-acyl-glucuronide beta-glucuronidase | H2O + simvastatin-acyl-glucuronide => D-glucuronate + H+ + simvastatin dihydroxy acid form | cytoplasm | - | 1088720.3.43_56.peg | -
2-Sulfamoylacetylphenol Glucuronide beta-glucuronidase | H2O + 2-Sulfamoylacetylphenol Glucuronide => D-glucuronate + H+ + 2-Sulfamoylacetylphenol | cytoplasm | - | 1088720.3.43_56.peg | -
SN38 glucuronide beta-glucuronidase | H2O + SN38 glucuronide => D-glucuronate + H+ + SN-38 | cytoplasm | - | 1088720.3.43_56.peg | -
Sulfinpyrazone Glucuronide beta-glucuronidase | H2O + Sulfinpyrazone Glucuronide => D-glucuronate + Sulfinpyrazone | cytoplasm | - | 1088720.3.43_56.peg | -
Sulfinpyrazone Sulfone Glucuronide beta-glucuronidase | H2O + Sulfinpyrazone Sulfone Glucuronide => D-glucuronate + Sulfinpyrazone Sulfone | cytoplasm | - | 1088720.3.43_56.peg | -
Sitagliptin M3 (Ether Glucuronide Conjugate Of A Hydroxylated Derivative) beta-glucuronidase | H2O + Sitagliptin M3 (Ether Glucuronide Conjugate Of A Hydroxylated Derivative) => D-glucuronate + Sitagliptin | cytoplasm | - | 1088720.3.43_56.peg | -
Sitagliptin M4 (N-Carbomyl Glucuronide Conjugate) beta-glucuronidase | H2O + H+ + Sitagliptin M4 (N-Carbomyl Glucuronide Conjugate) => CO2 + D-glucuronate + Sitagliptin | cytoplasm | - | 1088720.3.43_56.peg | -
S-4-Hydroxywarfarin Glucuronate beta-glucuronidase | S-4-Hydroxywarfarin Glucuronate + H2O => S-4-Hydroxywarfarin + D-glucuronate + 2 H+ | cytoplasm | - | 1088720.3.43_56.peg | -
S-6-Hydroxywarfarin Glucuronate beta-glucuronidase | S-6-Hydroxywarfarin Glucuronate + H2O => S-6-Hydroxywarfarin + D-glucuronate + 2 H+ | cytoplasm | - | 1088720.3.43_56.peg | -
N-(2-Methyl-3-Chlorophenyl)-Anthranilic Acid beta-glucuronidase | H2O + N-(2-Methyl-3-Chlorophenyl)-Anthranilic Acid => D-glucuronate + H+ + Tolfenamic Acid | cytoplasm | - | 1088720.3.43_56.peg | -
Troglitazone Glucuronide beta-glucuronidase | H2O + Troglitazone Glucuronide => D-glucuronate + Troglitazone | cytoplasm | - | 1088720.3.43_56.peg | -
N-(2-Hydroxymethyl-3-Chlorophenyl)-Anthranilic Acid beta-glucuronidase | H2O + N-(2-Hydroxymethyl-3-Chlorophenyl)-Anthranilic Acid => D-glucuronate + H+ + Tolfenamic Acid 2 | cytoplasm | - | 1088720.3.43_56.peg | -
N-(2-Hydroxymethyl-3-Chloro-4-Hydroxyphenyl)-Anthranilic Acid beta-glucuronidase | H2O + N-(2-Hydroxymethyl-3-Chloro-4-Hydroxyphenyl)-Anthranilic Acid => D-glucuronate + H+ + Tolfenamic Acid 2A | cytoplasm | - | 1088720.3.43_56.peg | -
N-(2-Formyl-3-Chlorophenyl) Anthranilic Acid beta-glucuronidase | H2O + N-(2-Formyl-3-Chlorophenyl) Anthranilic Acid => D-glucuronate + H+ + Tolfenamic Acid 3 | cytoplasm | - | 1088720.3.43_56.peg | -
Tolfenamic Acid M4A beta-glucuronidase | H2O + Tolfenamic Acid M4A => D-glucuronate + H+ + Tolfenamic Acid 1A | cytoplasm | - | 1088720.3.43_56.peg | -
N-(2-Methyl-3- Chloro-4-Hydroxyphenyl)-Anthranilic Acid beta-glucuronidase | H2O + N-(2-Methyl-3- Chloro-4-Hydroxyphenyl)-Anthranilic Acid => D-glucuronate + H+ + Tolfenamic Acid 1A | cytoplasm | - | 1088720.3.43_56.peg | -
Tolfenamic Acid M5A beta-glucuronidase | H2O + Tolfenamic Acid M5A => D-glucuronate + Tolfenamic Acid 1B | cytoplasm | - | 1088720.3.43_56.peg | -
Tolfenamic Acid M5B beta-glucuronidase | H2O + Tolfenamic Acid M5B => D-glucuronate + N-(2-Methyl-3-Chloro-5-Hydroxyphenyl)-Anthranilic Acid | cytoplasm | - | 1088720.3.43_56.peg | -
N-(2-Methyl-3-Chloro-5-Hydroxyphenyl)-Anthranilic Acid beta-glucuronidase | H2O + N-(2-Methyl-3-Chloro-5-Hydroxyphenyl)-Anthranilic Acid => D-glucuronate + H+ + Tolfenamic Acid 1B | cytoplasm | - | 1088720.3.43_56.peg | -
N-(2-Carboxy-3-Chlorophenyl)-Anthranilic Acid beta-glucuronidase | H2O + N-(2-Carboxy-3-Chlorophenyl)-Anthranilic Acid => D-glucuronate + H+ + Tolfenamic Acid 4 | cytoplasm | - | 1088720.3.43_56.peg | -
N-(2-Methyl-3-Chloro-4-Metoxyphenyl)-Anthranilic Acid beta-glucuronidase | H2O + N-(2-Methyl-3-Chloro-4-Metoxyphenyl)-Anthranilic Acid => D-glucuronate + H+ + Tolfenamic Acid 1X | cytoplasm | - | 1088720.3.43_56.peg | -
Telmisartan Glucuronide beta-glucuronidase | H2O + Telmisartan Glucuronide => D-glucuronate + H+ + Telmisartan | cytoplasm | - | 1088720.3.43_56.peg | -
Tolcapone N-Acetyl Amino Glucuronide beta-glucuronidase | H2O + Tolcapone N-Acetyl Amino Glucuronide => D-glucuronate + Tolcapone N-Acetyl Amino Metabolite | cytoplasm | - | 1088720.3.43_56.peg | -
Tolcapone Amine Glucuronide beta-glucuronidase | H2O + Tolcapone Amine Glucuronide => D-glucuronate + Tolcapone Amine Derivative | cytoplasm | - | 1088720.3.43_56.peg | -
Tolcapone 3-Beta-D-Glucuronide beta-glucuronidase | H2O + Tolcapone 3-Beta-D-Glucuronide => D-glucuronate + Tolcapone | cytoplasm | - | 1088720.3.43_56.peg | -
Tempol 1-O-Glucuronide And 4-O-Glucoside beta-glucuronidase | H2O + Tempol 1-O-Glucuronide And 4-O-Glucoside => D-glucuronate + H+ + Tempol 4-O-Glucoside | cytoplasm | - | 1088720.3.43_56.peg | -
Tempol 4-O-Glucuronide beta-glucuronidase | H2O + Tempol 4-O-Glucuronide => D-glucuronate + H+ + Tempol Hydroxylamine | cytoplasm | - | 1088720.3.43_56.peg | -
thiomethyl-sulphoxide-acetaminophen-glucuronide beta-glucuronidase | H2O + thiomethyl-sulphoxide-acetaminophen-glucuronide => D-glucuronate + thiomethyl-sulphoxide-conjugate-acetaminophen | cytoplasm | - | 1088720.3.43_56.peg | -
Eltrombopag M3 (Glucuronide Conjugate) beta-glucuronidase | 2 S-Adenosyl-L-homocysteine + Eltrombopag M3 (Glucuronide Conjugate) + 4 H+ + 2 NADH => 2 S-Adenosyl-L-methionine + D-glucuronate + 2 NAD+ + Sb-611855 (Intermediate Of M3) | cytoplasm | - | 1088720.3.43_56.peg | -
glucuronide-conjugate of 3-methoxy-acetaminophen beta-glucuronidase | S-Adenosyl-L-methionine + glucuronide-conjugate of 3-methoxy-acetaminophen + H2O => 3-methoxy-acetaminophen + S-Adenosyl-L-homocysteine + D-glucuronate + H+ | cytoplasm | - | 1088720.3.43_56.peg | -